KBase model GCF_000969765.1: Glycine, serine and threonine metabolism
Organism: Mycoplasmopsis synoviae ATCC 25204
7 reactions and 1 gene.
The model file names no subsystems; reactions are grouped by the subsystem or pathway that their identifiers have in BiGG, VMH, KEGG or MetaCyc, so a group may be only a fragment of its pathway.

reaction | equation | compartment | EC | gene rule | PMID
rxn00692_c0: 5,10-Methylenetetrahydrofolate:glycine hydroxymethyltransferase | H2O + Glycine + 5-10-Methylenetetrahydrofolate <=> L-Serine + Tetrahydrofolate | cytosol | 2.1.2.1 | glyA | -
rxn00599_c0: Succinyl-CoA:glycine C-succinyl-transferase(decarboxylating) | Glycine + H+ + Succinyl-CoA => CoA + CO2 + 5-Aminolevulinate | cytosol | 2.3.1.37 | - | -
rxn00541_c0: L-threonine acetaldehyde-lyase (glycine-forming) | Glycine + Acetaldehyde => L-Threonine | cytosol | 4.1.2.5 | - | -
rxn00737_c0: L-threonine ammonia-lyase (2-oxobutanoate-forming) | L-Threonine => NH3 + 2-Oxobutyrate | cytosol | 4.3.1.19 | - | -
rxn00165_c0: L-serine ammonia-lyase | NH3 + Pyruvate => L-Serine | cytosol | 4.2.1.13, 4.3.1.17, 4.3.1.19 | - | -
rxn00337_c0: ATP:L-aspartate 4-phosphotransferase | ATP + L-Aspartate => ADP + 4-Phospho-L-aspartate | cytosol | 2.7.2.4 | - | -
rxn01643_c0: L-Aspartate-4-semialdehyde:NADP+ oxidoreductase (phosphorylating) | NADPH + H+ + 4-Phospho-L-aspartate => NADP + Phosphate + L-Aspartate4-semialdehyde | cytosol | 1.2.1.11 | - | -